1896979.0 (lanl/friendlyNets): Peptidoglycan biosynthesis
Organism: Clostridium sp. 27_14
6 reactions and 5 genes.
The model file names no subsystems; reactions are grouped by the subsystem or pathway that their identifiers have in BiGG, VMH, KEGG or MetaCyc, so a group may be only a fragment of its pathway.

- Ala-Ala + UDP-N-acetylmuramoyl-L-alanyl-gamma-D-glutamyl-L-lysine + ATP => ADP + Phosphate + H+ + UDPMurAc(oyl-L-Ala-D-gamma-Glu-L-Lys-D-Ala-D-Ala) in the cytosol. UDP-N-acetylmuramoyl-L-alanyl-D-glutamyl-L-lysine:alanyl-D-alanine (EC 6.3.2.10), encoded by OKZ77367.1.
- Undecaprenylphosphate + UDPMurAc(oyl-L-Ala-D-gamma-Glu-L-Lys-D-Ala-D-Ala) <=> MurAc(oyl-L-Ala-D-gamma-Glu-L-Lys-D-Ala-D-Ala)-diphospho- undecaprenol + UMP in the cytosol. UDPMurAc(oyl-L-Ala-D-gamma-Glu-L-Lys-D-Ala-D-Ala):undecaprenyl-phosphate phospho-N-acetylmuramoyl-pentapeptide-transferase (EC 2.7.8.13), encoded by OKZ78687.1.
- UDP-N-acetylmuramoyl-L-alanyl-D-glutamyl-6-carboxy-L-lysyl-D-alanyl- D-alanine + Undecaprenylphosphate <=> UMP + Undecaprenyl-diphospho-N-acetylmuramoyl-L-alanyl-D-glutamyl-meso-2-6-diaminopimeloyl-D-alanyl-D-alanine in the cytosol. UDP-N-acetylmuramoyl-L-alanyl-gamma-D-glutamyl-meso-2,6-diaminopimeloyl-D-alanyl-D-alanine:undecaprenyl-phosphate phospho-N-acetylmuramoyl-pentapeptide-transferase (EC 2.7.8.13), encoded by OKZ78687.1.
- UDP-N-acetylglucosamine + Undecaprenyl-diphospho-N-acetylmuramoyl-L-alanyl-D-glutamyl-meso-2-6-diaminopimeloyl-D-alanyl-D-alanine <=> UDP + Undecaprenyl-diphospho-N-acetylmuramoyl--N-acetylglucosamine-L-ala-D-glu-meso-2-6-diaminopimeloyl-D-ala-D-ala in the cytosol. UDP-N-acetyl-D-glucosamine:undecaprenyl-diphospho-N-acetylmuramoyl-L-alanyl-gamma-D-glutamyl-meso-2,6-diaminopimeloyl-D-alanyl-D-alanine 4-beta-N-acetylglucosaminlytransferase (EC 2.4.1.227), encoded by OKZ78686.1 or OKZ78011.1.
- UDP-N-acetylglucosamine + MurAc(oyl-L-Ala-D-gamma-Glu-L-Lys-D-Ala-D-Ala)-diphospho- undecaprenol <=> Undecaprenyl-diphospho-N-acetylmuramoyl-(N-acetylglucosamine)-L-alanyl-gamma-D-glutamyl-L-lysyl-D-alanyl-D-alanine + UDP in the cytosol. UDP-N-acetyl-D-glucosamine:N-acetyl-alpha-D-muramyl(oyl-L-Ala-gamma-D-Glu-L-Lys-D-Ala-D-Ala)-diphosphoundecaprenol 4-beta-N-acetylglucosaminlytransferase (EC 2.4.1.227), encoded by OKZ78686.1 or OKZ78011.1.
- H2O + Bactoprenyl diphosphate => Phosphate + 2 H+ + Undecaprenylphosphate in the cytosol. Undecaprenyl-diphosphate phosphohydrolase (EC 3.6.1.27), encoded by OKZ78335.1.

Genes: OKZ78686.1, OKZ78011.1, OKZ78687.1, OKZ77367.1, OKZ78335.1